Biosynthesis of ansamycins in Neisseria mucosa
Subsystem of 488.146 (emmamglass/PATHGENN), a genome-scale metabolic model of Neisseria mucosa. It holds 3 reactions and 3 genes.
The model file names no subsystems; reactions are grouped by the subsystem or pathway that their identifiers have in BiGG, VMH, KEGG or MetaCyc, so a group may be only a fragment of its pathway.
Gene identifiers with a prefix, such as apre:CNX65_16235, appear to be sequence matches in KEGG and can belong to other species.

reaction | equation | compartment | EC | gene rule | PMID
rxn16695_c: R09854 | Isobutyryl-CoA + N-desmethyl-4,5-desepoxy-maytansinol <-> N-demethyl--4,5-desepoxy-ansamitocin P-3 + CoA | cytosol | - | apre:CNX65_16235 | -
rxn04448_c: rxn04448 | AminoDHS -> AHBA + H2O + H+ | cytosol | 4.2.1.144 | ccz:CCALI_00632 | -
rxn38499_c: 1-deoxy-1-imino-D-erythrose 4-phosphate synthase | Aminofructose 6-phosphate + ribose-5-phosphate <-> Iminoerythrose 4-phosphate + Sedoheptulose7-phosphate | cytosol | 2.2.1.1 | nsf:FAH66_02595 | -

Genes: apre:CNX65_16235, ccz:CCALI_00632, nsf:FAH66_02595